blankName (saracardoso/Metabolic_Models): Cysteine and methionine metabolism
Organism: Homo sapiens
40 reactions and 39 genes.

- H2O + SAH => adenosine + homocysteine in the cytosol. MAR03877 (EC 3.3.1.1), encoded by AHCY or AHCYL2 or AHCYL1. PMID 8093102. KEGG R00192; MetaNetX MNXR95492.
- homocysteine + serine => H2O + L-cystathionine in the cytosol. MAR03879 (EC 4.2.1.22), encoded by CBS. PMID 681363. Rhea 10113, 10112; KEGG R01290; MetaNetX MNXR97019.
- H2O + L-cystathionine => 2-oxobutyrate + cysteine + H+ + NH3 in the cytosol. MAR03881 (EC 4.4.1.1), encoded by CTH. PMID 10212249, 629532. Rhea 14006, 14005; KEGG R01001; MetaNetX MNXR97012. Closed in the default model.
- AKG + cysteine <=> glutamate + mercaptopyruvate in the cytosol. MAR03912 (EC 2.6.1.1, 2.6.1.3), encoded by GOT1 or GOT2. PMID 7426616, 7719646. KEGG R00895; MetaNetX MNXR96990.
- 4-methylthio-2-oxobutanoic acid + glutamate => AKG + methionine in the cytosol. MAR05391 (EC 2.6.1.5), encoded by TAT. KEGG R07396; MetaNetX MNXR95923.
- 3-sulfopyruvate + glutamate <=> AKG + L-cysteate in the cytosol. MAR08066 (EC 2.6.1.1, 2.6.1.3), encoded by GOT1 or GOT2. KEGG R02433; MetaNetX MNXR95161.
- ATP + H2O + methionine => Pi + PPi + SAM in the cytosol. MAR03875 (EC 2.5.1.6), encoded by MAT2B or MAT1A or MAT2A. PMID 7213623. KEGG R00177; MetaNetX MNXR101407. Closed in the default model.
- H2O + methionine + O2 => 4-methylthio-2-oxobutanoic acid + H+ + H2O2 + NH3 in the cytosol. MAR05390 (EC 1.4.3.2), encoded by IL4I1. KEGG R00648; MetaNetX MNXR101478. Closed in the default model.
- methionine + pyruvate => alanine + 4-Methyl-Thio-Oxo-Butyrate in the cytosol. Methionine Transaminase (EC 3.1.1.3), no gene assigned. PMID 1770796, 3689352, 7848263, 619045. Closed in the default model.
- H+ + 4-Methyl-Thio-Oxo-Butyrate => CO2 + 3-Methyl-Thio-Propionate in the cytosol. Methionine Decarboxylase (EC 3.1.1.3), no gene assigned. PMID 100496, 619045. Closed in the default model.
- H+ + mercaptopyruvate + sulfite => H2S2O3 + pyruvate in the cytosol. MAR03928 (EC 2.8.1.2), encoded by MPST or TST. PMID 1953758, 851908. KEGG R03105; MetaNetX MNXR105354, MNXR107950.
- cysteine + H2O <=> H+ + H2S + NH4+ + pyruvate in the cytosol. L-Cysteine L-Homocysteine-Lyase (Deaminating) (EC 4.4.1.1), encoded by CTH. PMID 10212249, 629532. MetaNetX MNXR105313.
- H+ + H2S + serine => cysteine + H2O in the cytosol. MAR04323 (EC 4.2.1.22), encoded by CBS. PMID 681363. KEGG R00891; MetaNetX MNXR105314, MNXR96986. Closed in the default model.
- cystine + H+ + NADH <=> 2 cysteine + NAD+ in the cytosol. MAR03996 (EC 1.8.1.6), no gene assigned. KEGG R00892; MetaNetX MNXR106737.
- cysteine + H2O => 2 H+ + H2S + NH3 + pyruvate in the cytosol. MAR04302 (EC 4.4.1.1, 4.4.1.8), encoded by CTH. PMID 10212249, 629532. KEGG R00782; MetaNetX MNXR105313, MNXR96994. Closed in the default model.
- 3-mercaptolactate + cysteine + NAD+ => 3-mercaptolactate-cysteine-disulfide + H+ + NADH in the cytosol. MAR08685, no gene assigned. MetaNetX MNXR101418. Closed in the default model.
- cysteine + H+ + sulfite => S-Sulfo-L-Cysteine in the cytosol. Formation of Sulfocysteine, no gene assigned. PMID 2621485. MetaNetX MNXR104355. Closed in the default model.
- mercaptopyruvate + sulfite => pyruvate + thiosulfate in the cytosol. MAR06515 (EC 2.8.1.2), encoded by MPST or TST. KEGG R03105; MetaNetX MNXR107950.
- hydrogen-cyanide + mercaptopyruvate => H+ + pyruvate + thiocyanate in the cytosol. MAR06518 (EC 2.8.1.2), encoded by MPST or TST. KEGG R03106; MetaNetX MNXR101422.
- 5-methyl-THF + homocysteine => H+ + methionine + THF in the cytosol. MAR03917 (EC 2.1.1.13), encoded by MTR. PMID 7961628, 9013615. KEGG R00946; MetaNetX MNXR101481. Closed in the default model.
- H2O + homocysteine-thiolactone <=> H+ + homocysteine in the cytosol. MAR03920 (EC 3.1.1.2), encoded by PON1 or PON3 or PON2. PMID 12234471, 11226414. MetaNetX MNXR103581.
- 2 GSH + L-Homocystine <=> GSSG + 2 homocysteine in the cytosol. Formation of Homocystine, no gene assigned. PMID 6808450, 24302617.
- H2O + N-acetylmethionine => acetate + methionine in the cytosol. MAR03919 (EC 3.5.1.14), encoded by ABHD14A-ACY1 or ACY1. PMID 9518469. MetaNetX MNXR103709. Closed in the default model.
- cystine + H+ + NADPH => 2 cysteine + NADP+ in the cytosol. MAR03995 (EC 1.8.1.9), encoded by ATG9B or TXNRD2 or TXNRD3 or TXNRD1. PMID 18042542. KEGG R00116; MetaNetX MNXR105303. Closed in the default model.
- PAPS + thioredoxin => 2 H+ + oxidized thioredoxin + PAP + sulfite in the cytosol. MAR05381, encoded by SULT1A3. KEGG R02021; MetaNetX MNXR102376. Closed in the default model.
- methylthioribose-1p => S-methyl-5-thio-D-ribulose-1-phosphate in the cytosol. MAR05385 (EC 5.3.1.23), encoded by MRI1. Rhea 19990, 19989; KEGG R04420; MetaNetX MNXR101759.
- S-methyl-5-thio-D-ribulose-1-phosphate => 2,3-diketo-5-methylthiopentyl-1-phosphate + H2O in the cytosol. MAR05386 (EC 4.2.1.109), encoded by APIP. KEGG R07392; MetaNetX MNXR101445.
- 2,3-diketo-5-methylthiopentyl-1-phosphate + H2O => 1,2-dihydroxy-5-(methylthio)pent-1-en-3-one + Pi in the cytosol. Acireductone Synthase (EC 3.1.3.77), encoded by ENOPH1. PMID 21749716. KEGG R07395; MetaNetX MNXR126089.
- 1,2-dihydroxy-5-(methylthio)pent-1-en-3-one + O2 => 4-methylthio-2-oxobutanoic acid + formate + 2 H+ in the cytosol. Acireductone Dixoygenase 1 (EC 1.13.11.54), encoded by ADI1. PMID 21749716. Rhea 24505, 24504; KEGG R07364; MetaNetX MNXR95227.
- CoA + H+ + N-acetylmethionine => acetyl-CoA + methionine in the mitochondria. MAR05418 (EC 2.3.1.1), encoded by NAGS. PMID 12594532, 12459178. MetaNetX MNXR103591. Closed in the default model.
- CoA + H+ + N-acetyl-L-cysteine <=> acetyl-CoA + cysteine in the mitochondria. MAR05419 (EC 2.3.1.1), encoded by NAGS. PMID 8898873, 7126172. MetaNetX MNXR103637.
- 3-mercaptolactate + NAD+ => H+ + mercaptopyruvate + NADH in the cytosol. MAR06519 (EC 1.1.1.27), encoded by LDHB or UEVLD or LDHC or LDHAL6A or LDHAL6B. KEGG R03104; MetaNetX MNXR107949. Closed in the default model.
- hydrogen-cyanide + thiosulfate <=> H+ + sulfite + thiocyanate in the mitochondria. MAR06520 (EC 2.8.1.1), encoded by MPST or TST. PMID 1953758, 9070219. KEGG R01931; MetaNetX MNXR96956.
- H2O + O2 + sulfite => H2O2 + sulfate in the mitochondria. MAR04189 (EC 1.8.3.1), encoded by SUOX. PMID 12763039, 16475804, 17459792. Rhea 24601, 24600; KEGG R00533; MetaNetX MNXR104649. Closed in the default model.
- dehydroalanine + NADPH + PAPS => L-cysteate + NADP+ + PAP in the cytosol. MAR08062, encoded by SULT1A3. MetaNetX MNXR94779. Closed in the default model.
- (S)-3-sulfolactate + NAD+ <=> 3-sulfopyruvate + H+ + NADH in the cytosol. MAR08068 (EC 1.1.1.37), encoded by MDH1 or MDH1B. Rhea 28197, 28194; KEGG R05693; MetaNetX MNXR104442.
- (S)-3-sulfolactate + NAD+ <=> 3-sulfopyruvate + H+ + NADH in the mitochondria. MAR08069 (EC 1.1.1.37), encoded by MDH2. Rhea 28197, 28194; KEGG R05693; MetaNetX MNXR104442.
- 3-sulfopyruvate + glutamate <=> AKG + L-cysteate in the mitochondria. MAR08067 (EC 2.6.1.1, 2.6.1.3), encoded by GOT2. KEGG R02433; MetaNetX MNXR95161.
- cystine + 2 GSH => 2 cysteine + GSSG in the cytosol. MAR08682, no gene assigned. MetaNetX MNXR97000. Closed in the default model.
- O2 + 2 hypotaurine => 2 taurine in the extracellular. Hypotaurine Oxidase, Extracellular, no gene assigned. MetaNetX MNXR100764. Closed in the default model.

Genes: MAT2B, MAT1A, MAT2A, AHCY, AHCYL2, AHCYL1, CBS, CTH, GOT1, GOT2, MTR, ABHD14A-ACY1, ACY1, PON1, PON3, PON2, MPST, TST, ATG9B, TXNRD2, TXNRD3, TXNRD1, SUOX, SULT1A3, MRI1, APIP, ENOPH1, ADI1, IL4I1, TAT, NAGS, LDHB, UEVLD, LDHC, LDHAL6A, LDHAL6B, MDH1, MDH1B, MDH2